Arginine and proline metabolism in an organism or community that the file does not name
Subsystem of SRR9222265.asm1 (Gibbons-Lab/2021_microbiome_course_data), a genome-scale metabolic model of an organism or community that the file does not name. It holds 38 reactions and 27 genes.
The model file names no subsystems; reactions are grouped by the subsystem or pathway that their identifiers have in BiGG, VMH, KEGG or MetaCyc, so a group may be only a fragment of its pathway.

reaction | equation | compartment | EC | gene rule | PMID
ACGK: Acetylglutamate kinase | N-Acetyl-L-glutamate + ATP -> N-Acetyl-L-glutamyl 5-phosphate + ADP | cytosol | 2.7.2.8 | k141_103_59 | -
AGPR: N-acetyl-g-glutamyl-phosphate reductase | N-Acetyl-L-glutamate 5-semialdehyde + NADP+ + Phosphate <-> N-Acetyl-L-glutamyl 5-phosphate + H+ + NADPH | cytosol | 1.2.1.38 | k141_88_86 | -
ACODA: Acetylornithine deacetylase | N2-Acetyl-L-ornithine + H2O -> Acetate + Ornithine | cytosol | 3.5.1.14, 3.5.1.16 | k141_110_62 | -
OCBT: Ornithine carbamoyltransferase | Carbamoyl phosphate + Ornithine <-> L-Citrulline + H+ + Phosphate | cytosol | 2.1.3.3 | k141_274_182 | -
ARGSS: Argininosuccinate synthase | L-Aspartate + ATP + L-Citrulline -> AMP + N(omega)-(L-Arginino)succinate + H+ + Diphosphate | cytosol | 6.3.4.5 | k141_88_87 or k141_98_298 | -
ARGSL: Argininosuccinate lyase | N(omega)-(L-Arginino)succinate <-> L-Arginine + Fumarate | cytosol | 4.3.2.1 | k141_98_298 | -
ARGDC: Arginine decarboxylase | L-Arginine + H+ -> Agmatine + CO2 | cytosol | 4.1.1.19 | k141_1_145 | -
AGMT: Agmatinase | Agmatine + H2O -> Putrescine + Urea | cytosol | 3.5.3.11 | k141_140_42 | -
PTRCTA: Putrescine Transaminase | 2-Oxoglutarate + Putrescine -> 4-Aminobutanal + L-Glutamate | cytosol | 2.6.1.29, 2.6.1.82 | k141_262_72 | -
ABUTD: Aminobutyraldehyde dehydrogenase | 4-Aminobutanal + H2O + NAD+ -> 4-Aminobutanoate + 2 H+ + NADH | cytosol | 1.2.1.-, 1.2.1.19, 1.2.1.3 | k141_120_77 or k141_274_190 | -
ABTA: 4-aminobutyrate transaminase | 4-Aminobutanoate + 2-Oxoglutarate -> L-Glutamate + Succinic semialdehyde | cytosol | 2.6.1.19 | k141_140_43 or k141_262_72 | -
ACOTA: Acetylornithine transaminase | N2-Acetyl-L-ornithine + 2-Oxoglutarate <-> N-Acetyl-L-glutamate 5-semialdehyde + L-Glutamate | cytosol | 2.6.1.11 | k141_140_43 or k141_88_85 | -
NACODA: N-acetylornithine deacetylase | N-Acetyl-L-glutamate 5-semialdehyde + H2O -> Acetate + L-Glutamate 5-semialdehyde | cytosol | - | k141_110_62 | -
ORNTA: Ornithine transaminase | 2-Oxoglutarate + Ornithine <-> L-Glutamate 5-semialdehyde + L-Glutamate | cytosol | 2.6.1.13 | k141_140_43 or k141_88_85 | -
GLU5K: Glutamate 5-kinase | ATP + L-Glutamate -> ADP + L-Glutamate 5-phosphate | cytosol | 2.7.2.11 | k141_274_184 or k141_274_185 | -
G5SD: Glutamate-5-semialdehyde dehydrogenase | L-Glutamate 5-phosphate + H+ + NADPH -> L-Glutamate 5-semialdehyde + NADP+ + Phosphate | cytosol | 1.2.1.41 | k141_274_184 | -
G5SD2: Glutamate 5 semialdehyde dehydrogenase | L-Glutamate 5-phosphate + H+ + NADH -> L-Glutamate 5-semialdehyde + NAD+ + Phosphate | cytosol | 1.2.1.41 | k141_274_184 | -
SSALx: Succinate-semialdehyde dehydrogenase (NAD) | H2O + NAD+ + Succinic semialdehyde -> 2 H+ + NADH + Succinate | cytosol | 1.2.1.16, 1.2.1.24 | k141_120_77 | -
SSALy: Succinate-semialdehyde dehydrogenase (NADP) | H2O + NADP+ + Succinic semialdehyde -> 2 H+ + NADPH + Succinate | cytosol | 1.2.1.16, 1.2.1.79 | k141_120_77 | -
SPMS: Spermidine synthase | S-Adenosylmethioninamine + Putrescine -> 5-Methylthioadenosine + H+ + Spermidine | cytosol | 2.5.1.16 | - | -
MTAP: 5  methylthioadenosine phosphorylase | 5-Methylthioadenosine + Phosphate -> 5-Methylthio-5-deoxy-D-ribose 1-phosphate + Adenine | cytosol | 2.4.2.28 | k141_1_260 | -
MTRI: 5-methylthioribose-1-phosphate isomerase | 5-Methylthio-5-deoxy-D-ribose 1-phosphate <-> 5-Methylthio-5-deoxy-D-ribulose 1-phosphate | cytosol | 5.3.1.23 | k141_274_166 | -
MDRPD: 5-Methylthio-5-deoxy-D-ribulose 1-phosphate dehydratase | 5-Methylthio-5-deoxy-D-ribulose 1-phosphate -> 2,3-diketo-5-methylthio-1-phosphopentane + H2O | cytosol | 4.2.1.109 | - | -
DKMPPD3: 2,3-diketo-5-methylthio-1-phosphopentane degradation reaction | 2,3-diketo-5-methylthio-1-phosphopentane + 3 H2O + 2 NAD+ -> 2-keto-4-methylthiobutyrate + Formate + 4 H+ + 2 NADH + Phosphate | cytosol | - | - | -
ARUH: L Arginine pyruvate transaminase | L-Arginine + Pyruvate <-> 2-Oxoarginine + L-Alanine | cytosol | 2.6.1.84 | k141_145_97 | -
ORNDC: Ornithine Decarboxylase | H+ + Ornithine -> CO2 + Putrescine | cytosol | 4.1.1.17 | k141_141_46 | -
ORNCD: Ornithine cyclodeaminase | Ornithine <-> Ammonium + L-Proline | cytosol | 4.3.1.12 | - | -
PRO1x: Proline oxidase  L proline  NAD | NAD+ + L-Proline -> 1-Pyrroline-5-carboxylate + 2 H+ + NADH | cytosol | 1.5.1.2, 1.5.99.8 | k141_274_191 | -
P5CD: 1-pyrroline-5-carboxylate dehydrogenase | 1-Pyrroline-5-carboxylate + 2 H2O + NAD+ -> L-Glutamate + H+ + NADH | cytosol | 1.2.1.88, 1.5.1.12 | k141_274_190 | -
P5CR: Pyrroline-5-carboxylate reductase | 1-Pyrroline-5-carboxylate + 2 H+ + NADPH -> NADP+ + L-Proline | cytosol | 1.5.1.2 | k141_274_192 | -
PROD2: Proline dehydrogenase | FAD + L-Proline -> 1-Pyrroline-5-carboxylate + FADH2 + H+ | cytosol | 1.5.-.-, 1.5.99.8 | k141_274_190 | -
ADMDC: Adenosylmethionine decarboxylase | S-Adenosyl-L-methionine + H+ -> S-Adenosylmethioninamine + CO2 | cytosol | 4.1.1.50 | - | -
AMPTASEPG: Aminopeptidase (pro-gly) | H2O + L-Prolinylglycine -> Glycine + L-Proline | cytosol | - | k141_138_1 | -
CBPS: Carbamoyl-phosphate synthase (glutamine-hydrolysing) | 2 ATP + L-Glutamine + H2O + Bicarbonate -> 2 ADP + Carbamoyl phosphate + L-Glutamate + 2 H+ + Phosphate | cytosol | 6.3.5.5 | k141_145_34 or k141_241_24 or k141_241_25 or (k141_145_168 and k141_241_24) or (k141_145_34 and k141_241_25) or (k141_241_24 and k141_241_25) | -
HPROb: L hydroxyproline reductase  NADP | L 1 Pyrroline 3 hydroxy 5 carboxylate + 2 H+ + NADPH <-> Trans 4 Hydroxy L proline + NADP+ | cytosol | 1.5.1.12, 1.5.1.2 | k141_274_192 | -
MTRK: 5-methylthioribose kinase | 5-Methylthio-D-ribose + ATP -> 5-Methylthio-5-deoxy-D-ribose 1-phosphate + ADP + H+ | cytosol | 2.7.1.100 | k141_274_166 | -
PHCD: L-1-pyrroline-3-hydroxy-5-carboxylate dehydrogenase | L 1 Pyrroline 3 hydroxy 5 carboxylate + 2 H2O + NAD+ -> L erythro 4 Hydroxyglutamate + H+ + NADH | cytosol | 1.2.1.88, 1.5.1.12 | - | -
EHGLAT: L erythro 4 Hydroxyglutamate2 oxoglutarate aminotransferase | 2-Oxoglutarate + L erythro 4 Hydroxyglutamate -> 4 Hydroxy 2 oxoglutarate + L-Glutamate | cytosol | 2.6.1.23 | k141_141_42 or k141_145_97 | -

Genes: k141_140_43, k141_262_72, k141_120_77, k141_274_190, k141_103_59, k141_110_62, k141_88_85, k141_140_42, k141_88_86, k141_138_1, k141_1_145, k141_98_298, k141_88_87, k141_145_97, k141_145_34, k141_241_24, k141_241_25, k141_145_168, k141_141_42, k141_274_184, k141_274_185, k141_274_192, k141_1_260, k141_274_166, k141_274_182, k141_141_46, k141_274_191